A KEGG organism pathway
Organism: Pseudomonas aeruginosa UCBPP-PA14 (Prokaryotes > Bacteria > other Gammaproteobacteria > Pseudomonas)
Genes are placed on KEGG's reference pathway by orthology. The organism may not use every step.

Reaction sequence 1
1) Chorismate <=> 4-Hydroxybenzoate. 4-Hydroxybenzoate + Pyruvate <=> Chorismate (R01302, EC 4.1.3.40). Catalysed by chorismate lyase: ubiC (PA14_70720).
2) 4-Hydroxybenzoate + all-trans-Polyprenyl diphosphate => 4-Hydroxy-3-polyprenylbenzoate. all-trans-Polyprenyl diphosphate + 4-Hydroxybenzoate <=> 4-Hydroxy-3-polyprenylbenzoate + Diphosphate (R05000, EC 2.5.1.39). Catalysed by 4-hydroxybenzoate polyprenyltransferase: ubiA (PA14_70730).
3) 4-Hydroxy-3-polyprenylbenzoate => 2-Polyprenylphenol. 2-Polyprenylphenol + CO2 <=> 4-Hydroxy-3-polyprenylbenzoate (R04985, EC 4.1.1.98). Catalysed by 4-hydroxy-3-polyprenylbenzoate decarboxylase: ubiD (PA14_69150); flavin prenyltransferase: PA14_11860.
4) 2-Polyprenylphenol => 2-Polyprenyl-6-hydroxyphenol. 2-Polyprenylphenol + NADPH + H+ + Oxygen <=> 2-Polyprenyl-6-hydroxyphenol + NADP+ + H2O (R08768, EC 1.14.13.240). Catalysed by 2-polyprenylphenol 6-hydroxylase: PA14_68955.
5) 2-Polyprenyl-6-hydroxyphenol => 2-Polyprenyl-6-methoxyphenol. 2-Polyprenyl-6-hydroxyphenol + S-Adenosyl-L-methionine <=> 2-Polyprenyl-6-methoxyphenol + S-Adenosyl-L-homocysteine (R08769, EC 2.1.1.222). Catalysed by 2-polyprenyl-6-hydroxyphenyl methylase / 3-demethylubiquinone-9 3-methyltransferase: ubiG (PA14_23220).
6) 2-Polyprenyl-6-methoxyphenol => 2-Methoxy-6-all-trans-polyprenyl-1,4-benzoquinol. 2-Polyprenyl-6-methoxyphenol + Oxygen <=> 2-Methoxy-6-all-trans-polyprenyl-1,4-benzoquinol + H2O (R12658, EC 1.14.13.-). Catalysed by 2-octaprenyl-6-methoxyphenol hydroxylase: ubiH (PA14_68980).
7) 2-Methoxy-6-all-trans-polyprenyl-1,4-benzoquinol => 5-Methoxy-2-methyl-3-(all-trans-polyprenyl)benzene-1,4-diol. S-Adenosyl-L-methionine + 2-Methoxy-6-all-trans-polyprenyl-1,4-benzoquinol <=> S-Adenosyl-L-homocysteine + 5-Methoxy-2-methyl-3-(all-trans-polyprenyl)benzene-1,4-diol (R09737, EC 2.1.1.201). Catalysed by demethylmenaquinone methyltransferase / 2-methoxy-6-polyprenyl-1,4-benzoquinol methylase: ubiE (PA14_66900).
8) 5-Methoxy-2-methyl-3-(all-trans-polyprenyl)benzene-1,4-diol => 3-Demethylubiquinol. 5-Methoxy-2-methyl-3-(all-trans-polyprenyl)benzene-1,4-diol + Reduced acceptor + Oxygen <=> 3-Demethylubiquinol + Acceptor + H2O (R12067, EC 1.14.99.60). Catalysed by 3-demethoxyubiquinol 3-hydroxylase: PA14_08400.
9) 3-Demethylubiquinol => Ubiquinol. S-Adenosyl-L-methionine + 3-Demethylubiquinol <=> S-Adenosyl-L-homocysteine + Ubiquinol (R12657, EC 2.1.1.64). Catalysed by 2-polyprenyl-6-hydroxyphenyl methylase / 3-demethylubiquinone-9 3-methyltransferase: ubiG.

Further reactions
Chorismate <=> Isochorismate (R01717, EC 5.4.4.2). Catalysed by salicylate biosynthesis isochorismate synthase: pchA (PA14_09210).
1,4-Dihydroxy-2-naphthoyl-CoA => 1,4-Dihydroxy-2-naphthoate. 1,4-Dihydroxy-2-naphthoyl-CoA + H2O <=> 1,4-Dihydroxy-2-naphthoate + CoA (R07262, EC 3.1.2.28). Catalysed by 1,4-dihydroxy-2-naphthoyl-CoA hydrolase: PA14_43600.
Demethylmenaquinol => Menaquinol. Demethylmenaquinol + S-Adenosyl-L-methionine <=> Menaquinol + S-Adenosyl-L-homocysteine (R09736, EC 2.1.1.163). Catalysed by demethylmenaquinone methyltransferase / 2-methoxy-6-polyprenyl-1,4-benzoquinol methylase: ubiE.
Phylloquinone => Phylloquinol. Phylloquinone + NADH + H+ <=> Phylloquinol + NAD+ (R03816, EC 1.6.5.2). Catalysed by NAD(P)H dehydrogenase (quinone): PA14_48440, PA14_65760, PA14_53230; NAD(P)H dehydrogenase (quinone): wrbA (PA14_51990), wrbA (PA14_22540).
Links 2-Polyprenyl-3-methyl-6-methoxy-1,4-benzoquinone and 2-Polyprenyl-3-methyl-5-hydroxy-6-methoxy-1,4-benzoquinone. 2-Polyprenyl-3-methyl-6-methoxy-1,4-benzoquinone + Reduced acceptor + Oxygen <=> 2-Polyprenyl-3-methyl-5-hydroxy-6-methoxy-1,4-benzoquinone + Acceptor + H2O (R08775, EC 1.14.13.-). Catalysed by 3-demethoxyubiquinol 3-hydroxylase: PA14_08400.
Menaquinone => Menaquinol. Menaquinone + H+ + NADH <=> Menaquinol + NAD+ (R02964, EC 1.6.5.2). Catalysed by NAD(P)H dehydrogenase (quinone): PA14_48440, PA14_65760, PA14_53230; NAD(P)H dehydrogenase (quinone): wrbA.
3-(4-Hydroxyphenyl)pyruvate => Homogentisate. 3-(4-Hydroxyphenyl)pyruvate + Oxygen <=> Homogentisate + CO2 (R02521, EC 1.13.11.27). Catalysed by 4-hydroxyphenylpyruvate dioxygenase: hpd (PA14_53070).
4-Hydroxybenzoyl-CoA => 4-Hydroxybenzoate. 4-Hydroxybenzoyl-CoA + H2O <=> 4-Hydroxybenzoate + CoA (R01301, EC 3.1.2.23). Catalysed by 4-hydroxybenzoyl-CoA thioesterase: ybgC (PA14_51770).
2-Polyprenyl-6-methoxyphenol + Oxygen <=> 2-Polyprenyl-6-methoxy-1,4-benzoquinone + H2O (R08773, EC 1.14.13.-). Catalysed by 2-octaprenyl-6-methoxyphenol hydroxylase: ubiH.
2-Polyprenyl-6-methoxy-1,4-benzoquinone + S-Adenosyl-L-methionine <=> 2-Polyprenyl-3-methyl-6-methoxy-1,4-benzoquinone + S-Adenosyl-L-homocysteine (R08774). Catalysed by demethylmenaquinone methyltransferase / 2-methoxy-6-polyprenyl-1,4-benzoquinol methylase: ubiE.

The pathway described above: Ubiquinone and other terpenoid-quinone biosynthesis - Pseudomonas aeruginosa UCBPP-PA14
KEGG pathway pau00130
Class: Metabolism > Metabolism of cofactors and vitamins

Modules complete in this genome
Ubiquinone biosynthesis, prokaryotes, chorismate (+ polyprenyl-PP) => ubiquinol (M00117)
Ubiquinone biosynthesis, O2-independent, prokaryotes, chorismate (+ polyprenyl-PP) => ubiquinol (M00989)
